filtered-Reactions.tbl (DriesClose/Validation-PaRMMoSaHN): indole-3-acetate biosynthesis III (bacteria)
Organism: an organism or community that the file does not name
7 reactions and 1 gene.

1. Acetamide amidohydrolase (rxn00231_c0), EC 3.5.1.4
   H2O + Acetamide -> NH3 + Acetate  (cytosol)
   Genes: EABAIN_00990

2. 2-phenylacetamide amidohydrolase (rxn01843_c0), EC 3.5.1.4
   H2O + H+ + 2-Phenylacetamide -> NH3 + PACT  (cytosol)
   Genes: EABAIN_00990

3. Indole-3-acetamide amidohydrolase (rxn02222_c0), EC 3.5.1.4
   H2O + Indole-3-acetamide -> NH3 + Indoleacetate  (cytosol)
   Genes: EABAIN_00990

4. 4-Guanidinobutanamide amidohydrolase (rxn02275_c0), EC 3.5.1.4
   H2O + 4-Guanidinobutanamide -> NH3 + 4-Guanidinobutanoate  (cytosol)
   Genes: EABAIN_00990

5. AMID5 (rxn03839_c0), EC 3.5.1.4
   H2O + Acrylamide -> NH3 + Acrylate  (cytosol)
   Genes: EABAIN_00990

6. Acylamide aminohydrolase (rxn03869_c0), EC 3.5.1.4
   H2O + Benzamide -> NH3 + Benzoate  (cytosol)
   Genes: EABAIN_00990

7. Monocarboxylic acid amide amidohydrolase (rxn06522_c0), EC 3.5.1.4
   H2O + Monocarboxylic acid amide -> NH3 + Carboxylic acid  (cytosol)
   Genes: EABAIN_00990